Alternate Carbon and Nitrogen source, Amines and Polyamines Metabolism in an organism or community that the file does not name
Subsystem of SRR9274925.asm1 (Gibbons-Lab/2021_microbiome_course_data), a genome-scale metabolic model of an organism or community that the file does not name. It holds 7 reactions.
The model file names no subsystems; reactions are grouped by the subsystem or pathway that their identifiers have in BiGG, VMH, KEGG or MetaCyc, so a group may be only a fragment of its pathway.

1. Betaine-aldehyde dehydrogenase, EC 1.2.1.8
   Betaine aldehyde + H2O + Nicotinamide adenine dinucleotide phosphate => Glycine betaine + 2 H+ + Nicotinamide adenine dinucleotide phosphate - reduced  (cytosol)
   Rhea 30067, 30068; KEGG R02566; MetaNetX MNXR96238

2. CHOLINE-SULFATASE-RXN, EC 3.1.6.6
   Choline sulfate + H2O => Choline + H+ + Sulfate  (cytosol)
   Rhea 20820, 20821; KEGG R01028; MetaNetX MNXR96704

3. Creatinase
   Creatine cytosol + H2O => Sarcosine + Urea  (cytosol)

4. Carnitine 3 dehydrogenase
   L-Carnitine + Nicotinamide adenine dinucleotide => 3 dehydrocarnitine + H+ + Nicotinamide adenine dinucleotide - reduced  (cytosol)

5. 3 oxoacid CoA transferase  Succinyl CoA dehydrocarnitine
   3 dehydrocarnitine + Succinyl-CoA => 3 dehydrocarnitine coenzyme A + Succinate  (cytosol)

6. Glycine betaine CoA C acetyltransferase
   Coenzyme A + 3 dehydrocarnitine coenzyme A <=> Acetyl-CoA + Glycine betaine coenzyme A  (cytosol)

7. Glycine betaine CoA thioesterase
   Glycine betaine coenzyme A + H2O => Coenzyme A + Glycine betaine + H+  (cytosol)